One subsystem of AGORA2 Campylobacter coli 1417, a genome-scale metabolic model of Campylobacter coli 1417, version 2.01: 11 reactions and 11 genes.

1. 3,4-Dihydroxy-2-butanone-4-phosphate synthase, EC 4.1.99.12
   D-ribulose 5-phosphate(2-) -> 3,4-dihydroxy-2-butanone 4-phosphate + Formate + H+  (cytosol)
   Genes: 887293.3.606_6.peg

2. riboflavin synthase, EC 2.5.1.9
   4-(1-D-Ribitylamino)-5-aminouracil + 3,4-dihydroxy-2-butanone 4-phosphate -> 6,7-Dimethyl-8-(1-D-ribityl)lumazine + 2 H2O + phosphate  (cytosol)
   Genes: 887293.3.353_8.peg

3. riboflavin synthase, EC 2.5.1.9
   2 6,7-Dimethyl-8-(1-D-ribityl)lumazine -> 4-(1-D-Ribitylamino)-5-aminouracil + Riboflavin  (cytosol)
   Genes: 887293.3.1720_10.peg

4. Riboflavin Kinase, EC 2.7.1.26
   ATP + Riboflavin -> ADP + FMN + H+  (cytosol)
   Genes: 887293.3.435_17_19.peg

5. FMN Adenylyltransferase, EC 2.7.7.2
   ATP + FMN + H+ -> FAD + Diphosphate  (cytosol)
   Genes: 887293.3.435_17_19.peg

6. diaminohydroxyphosphoribosylaminopryrimidine deaminase (25drapp), EC 3.5.4.26
   2,5-Diamino-6-(ribosylamino)-4-(3H)-pyrimidinone 5-phosphate + H2O + H+ -> 5-Amino-6-(5-phosphoribosylamino)uracil + Ammonium  (cytosol)
   Genes: 887293.3."1434_2_5.peg or 887293.3.1741_4".peg

7. 5-amino-6-(5-phosphoribosylamino)uracil reductase, EC 1.1.1.193
   5-Amino-6-(5-phosphoribosylamino)uracil + H+ + NADPH -> 5-Amino-6-(5-phosphoribitylamino)uracil + NADP+  (cytosol)
   Genes: 887293.3.1434_2_5.peg

8. pyrimidine phosphatase, EC 3.1.3.-
   5-Amino-6-(5-phosphoribitylamino)uracil + H2O -> 4-(1-D-Ribitylamino)-5-aminouracil + phosphate  (cytosol)

9. GTP cyclohydrolase II, EC 3.5.4.25
   GTP + 3 H2O -> 2,5-Diamino-6-hydroxy-4-(5-phosphoribosylamino)-pyrimidine + Formate + 2 H+ + Diphosphate  (cytosol)
   Genes: 887293.3."547.peg or 887293.3.606_6".peg

10. diaminohydroxyphosphoribosylaminopyrimidine deaminase, EC 3.5.4.26
   2,5-Diamino-6-hydroxy-4-(5-phosphoribosylamino)-pyrimidine + H2O + H+ -> 5-Amino-6-(5-phosphoribosylamino)uracil + Ammonium  (cytosol)
   Genes: CCO37_RS02095 and CCO37_RS02095

11. GTP diphosphokinase, EC 2.7.6.5
   ATP + GTP -> AMP + Guanosine 3-diphosphate 5-triphosphate + H+  (cytosol)
   Genes: CCO37_RS02750

Subsystem: Vitamin B2 metabolism